Glutathione metabolism in Moraxella catarrhalis BBH18
Subsystem of 1236608.7 (emmamglass/Bacterial_Pathogens_GENRE_Database), a genome-scale metabolic model of Moraxella catarrhalis BBH18. It holds 12 reactions and 13 genes.
The model file names no subsystems; reactions are grouped by the subsystem or pathway that their identifiers have in BiGG, VMH, KEGG or MetaCyc, so a group may be only a fragment of its pathway.
The model names genes by KEGG entries, such as llm:llmg_2331. These are probably homologs, not this organism's own genes.

1. Glutathione Reductase (Nadph) (rxn32133_c), EC 1.6.4.2, 1.8.1.7
   Oxidized glutathione + NADPH + H+ ⇌ 2 GSH + NADP  (cytosol)
   Genes: llm:llmg_2331 or mct:MCR_0260

2. Glutathione:L-Amino-Acid 5-Glutamyltransferase (rxn05952_c), EC 2.3.2.2
   L-Amino acid + GSH ⇌ (5-L-Glutamyl)-L-amino acid + Cys-Gly  (cytosol)
   Genes: nmd:NMBG2136_1006 or ngk:NGK_0941 or nmw:NMAA_0824

3. Glutathione Gamma-Glutamylaminopeptidase (rxn33431_c), EC 2.3.2.2, 3.4.19.13
   H2O + GSH ⇌ L-Glutamate + Cys-Gly  (cytosol)
   Genes: nmd:NMBG2136_1006 or ngk:NGK_0941 or nmw:NMAA_0824

4. (5-Glutamyl)-peptide:amino-acid 5-glutamyltransferase (rxn11997_c), EC 2.3.2.2
   R-S-Glutathione + H2O ⇌ R-S-Cysteinylglycine + L-Glutamate  (cytosol)
   Genes: nmd:NMBG2136_1006 or ngk:NGK_0941 or nmw:NMAA_0824

5. Gamma-Glutamylcysteine Synthetase (rxn27893_c), EC 6.3.2.2
   ATP + L-Glutamate + L-Cysteine → gamma-Glutamylcysteine + ADP + Phosphate + H+  (cytosol)
   Genes: mct:MCR_0036

6. Glutathione Synthase (rxn27892_c), EC 6.3.2.3
   ATP + Glycine + gamma-Glutamylcysteine → ADP + Phosphate + GSH + H+  (cytosol)
   Genes: mct:MCR_0279

7. gamma-L-Glutamyl-L-cysteinyl-glycine:spermidine ligase (ADP-forming) (rxn01403_c), EC 6.3.1.8, 6.3.1.9
   Spermidine + ATP + GSH → Glutathionylspermidine + ADP + Phosphate + H+  (cytosol)
   Genes: phau:PH4a_10915

8. gamma-L-Glutamyl-L-cysteinyl-glycine:spermidine amidase (rxn01404_c), EC 3.5.1.-, 3.5.1.78
   H2O + Glutathionylspermidine ⇌ GSH + Spermidine  (cytosol)
   Genes: phau:PH4a_10915

9. Cytosol Aminopeptidase (rxn31689_c), EC 3.4.11.1, 3.4.11.2, 3.4.11.23
   H2O + R-S-Cysteinylglycine ⇌ R-S-Alanine + Glycine  (cytosol)
   Genes: mct:MCR_1817 or mct:MCR_0206 or mct:MCR_1376

10. L-cysteinylglycine dipeptidase (rxn32991_c), EC 3.4.11.1, 3.4.11.2, 3.4.11.23
   H2O + Cys-Gly ⇌ Glycine + L-Cysteine  (cytosol)
   Genes: mct:MCR_1817 or mct:MCR_0206 or mct:MCR_1376

11. Isocitrate Dehydrogenase (Nadp+) (rxn33806_c), EC 1.1.1.42
   NADP + Isocitrate → NADPH + CO2 + 2-Oxoglutarate  (cytosol)
   Genes: mct:MCR_0327

12. S-adenosylmethioninamine:cadaverine 3-aminopropyltransferase (rxn12049_c), EC 2.5.1.16
   Cadaverine + S-Adenosylmethioninamine ⇌ Aminopropylcadaverine + H+ + 5-Methylthioadenosine  (cytosol)
   Genes: ppun:PP4_30960